One subsystem of BiGGr 562_15193, a genome-scale metabolic model of Escherichia coli (genome 562.15193): 331 reactions.

Boundary reactions, extracellular space, both ways: hydrogenphosphate; carbon dioxide; iron(3+); hydron; manganese(2+); iron(2+); D-glucopyranose; zinc(2+); magnesium(2+); cob(I)alamin(1-); calcium(2+); nickel(2+); copper(2+); selenate; cobalt(2+); water; molybdate; sulfate; ammonium; potassium(1+); sodium(1+); chloride; dioxygen; tungstate; selenite(2-).

Boundary reactions, extracellular space, leaves the system: L-methionine; L-methionine (S)-S-oxide; N-acetyl-D-glucosamine; cellobiose; (R)-carnitine; hypoxanthine; L-isoleucine zwitterion; choline; (S)-lactate; L-leucine zwitterion; D-gluconate; nitrate; L-ornithinium(1+); L-glutamine; L-proline; glycerol; D-mannopyranose; adenine; gamma-aminobutyric acid; acetate; 2-oxoglutarate(2-); L-alanine; L-argininium(1+); L-aspartate(1-); pyruvate; succinate(2-); thymidine; D-ribofuranose; L-tyrosine; cytidine; 2'-deoxycytidine; fumarate(2-); D-glucitol; L-glutamate(1-); guanine; biotinate; 1,4-butanediammonium; spermidine(3+); thymine; xanthosine; 1-(5-hydroxy-2-oxo-2,3-dihydroimidazol-4-yl)urea; uracil; L-valine zwitterion; 7H-xanthine; 2'-deoxyguanosine; aldehydo-L-arabinose; beta-D-fructofuranose; alpha-D-galactose; D-xylopyranose; 2'-deoxyuridine; formate; glycine; dihydrogen; L-lysinium(1+); L-serine; thiamine(1+); L-tryptophan zwitterion; 2'-deoxyinosine; FMN; glutathione disulfide(2-); trimethylamine N-oxide; acetaldehyde; melibiose; sucrose; alpha,alpha-trehalose; palmitoleate; (R)-lactate; myristoleate; hydrogen sulfide; glutathionate(1-); meso-2,6-diaminopimelic acid dizwitterion; N-acetyl-beta-neuraminate; adenosine 5'-monophosphate(2-); dihydroxyacetone; alpha-L-fucose; D-Methionine; L-tartrate(2-); taurine; Maltopentaose; D-glyceraldehyde; D-glucopyranuronate; NMN(-); carbamimidic acid; beta-D-fructofuranose 6-phosphate(2-); L-rhamnopyranose; tetradecanoate; glycolate; D-glucopyranose 6-phosphate(2-); 2-dehydro-3-deoxy-D-gluconate; S-methyl-L-methionine; galactarate(2-); L-idonate; 3H-indole; trans-3-coumarate; acetoacetate; N-acetyl-D-mannosamine; aldehydo-D-galacturonate; adenosine; inosine; sn-glycerol 3-phosphate(2-); butyrate; lactose; octadecanoate; nicotinate; 2'-deoxyadenosine; D-serine; alpha-D-glucosamine 6-phosphate(1-); cadaverine(2+); oleate; cyanate; D-galactonate; glycine betaine; sulfite; L-ascorbic acid; beta-alanine; agmatinium(2+); myo-inositol hexakisphosphate(12-); hydrogenphosphite; hexanoate; L-lyxopyranose; N-Acetylmuramate; decanoate; aldehydo-D-allose; octanoate; 4-(trimethylammonio)butanoate; L-xylulose; GDP(3-); GTP(4-); trimethylammonium; D-fructofuranuronate; Maltotriose; cobinamide; Aerobactin; Coprogen; methane; cobamamide; propionate; nitric oxide; Flavin adenine dinucleotide oxidized; methanol; Fe(III)dicitrate; Fe(III)hydroxamate; Ferrichrome; Fe-enterobactin; Generic ferrioxamine-Fe-III; 3'-AMP(2-); guanosine 3'-monophosphate(2-); 3'-UMP(2-); D-glycerate; (enterobacterial common antigen)x4 core oligosaccharide lipid A.

Boundary reactions, extracellular space, leaves the system: (R)-malate(2-); mercury(2+); ferroheme b(2-); methanesulfonate; 2',3'-cyclic AMP(1-); 2',3'-cyclic GMP(1-); 2',3'-cyclic UMP(1-); sulfonatoacetate; butane-1-sulfonate; ethanesulfonate; tyraminium; IMP(2-); Fe(III)hydoxamate, unloaded; 2,3-diaminopropionate; cadmium(2+); enterobactin; Ferrichrome minus Fe(III); L-cysteinylglycine zwitterion; N,N'-diacetylchitobiose; guanosine 5'-monophosphate(2-); hydrogen peroxide; uridine 5'-monophosphate(2-); pyridoxaminium(1+); fructosyllysine(1+); Phosphoethanolamine KDO(2)-lipid (A); Hepta-acylated core oligosaccharide lipid A (E. coli); ethanolaminium(1+); hexadecanoate; D-glucarate(2-); D-alanine; D-mannitol; maltose; (R)-pantothenate; L-asparagine; citrate(3-); (S)-malate(2-); nitrite; 2-ammonio-2-deoxy-D-glucopyranose; myo-inositol; L-phenylalanine zwitterion; L-threonine zwitterion; uridine; dodecanoate; D-ribofuranose 5-phosphate(2-); glycerol 2-phosphate(2-); Hepta-acylated KDO(2)-lipid (A); cytidine 5'-monophosphate(2-); Maltohexaose; cytosine; ethanol; glycerophosphatidylethanolamine; phenylacetaldehyde; L-histidine zwitterion; dimethyl sulfoxide; (S)-propane-1,2-diol; 3-phenylpropionate; N-acetyl-alpha-D-glucosamine 1-phosphate(2-); galactitol; 1-phosphonato-alpha-D-glucuronate(3-); O-phosphonato-L-threonine(2-); formaldehyde; pyridoxine; N-acetyl-alpha-D-galactosamine; sulfur dioxide; dimethyl sulfide; N-acetyl-alpha-D-galactosamine 1-phosphate(2-); hydrogen cyanide; O(4)-phosphonatotyrosine(2-); UDP-N-acetyl-alpha-D-glucosamine(2-); UDP-N-acetyl-alpha-D-galactosamine(2-); UDP-alpha-D-glucose(2-); UDP-alpha-D-galactose(2-); UDP-alpha-D-glucuronate(3-); 1,4-alpha-D-glucan; O-phosphonato-L-serine(2-); 5'-xanthylate(2-); 2'-deoxyadenosine 5'-monophosphate(2-); 2'-deoxyinosine 5'-phosphate(2-); isethionate; arsenite(3-); thiocyanate; Ferric 2,3-dihydroxybenzoylserine; Ferroxamine minus Fe(3); choline alfoscerate; sn-glycero-3-phosphoglycerol(1-); 1-(sn-glycero-3-O-phosphonato)-1D-myo-inositol; sn-glycero-3-phosphoserine(1-); 2-phenylethanaminium; 3,4-dihydroxyphenylacetaldehyde; L-cysteine zwitterion; guanosine; orotate; 2-(alpha-D-mannosyl)-D-glycerate; L-methionine (R)-S-oxide; 2'-deoxyguanosine 5'-monophosphate(2-); (4-hydroxyphenyl)acetaldehyde; 3-(3-hydroxyphenyl)propanoate; alpha-D-mannose 6-phosphate(2-); Thiosulfate; dinitrogen oxide; Maltotetraose; D-alanyl-D-alanine zwitterion; dTMP(2-); (R)-lipoic acid; pyridoxal; D-glucopyranose 1-phosphate(2-); L-prolinylglycine zwitterion; beta-D-galactose; dUMP(2-); (R)-propane-1,2-diol; superoxide; alpha-D-galactose 1-phosphate(2-); 2'-deoxycytosine 5'-monophosphate(2-); 2',3'-cyclic CMP(1-); 3'-CMP(2-); 7H-purine-2,6,8-triol; shikimate; Coprogen unloaded (no Fe(III)); silver(1+); D-cysteine zwitterion; O-acetyl-L-serine; copper(1+); aerobactinate(3-); dopaminium(1+); D-tartrate(2-); L-galactonate; L-homoserine; (S)-carnitine; L-alanine-D-glutamate-meso-2,6-diaminoheptanedioate-D-alanine; 5-dehydro-D-gluconate; L-alanine-D-glutamate-meso-2,6-diaminoheptanedioate; psicosyllysine(1+); N-Acetyl-D-glucosamine(anhydrous)N-Acetylmuramic acid; propanal; L-alanyl-D-glutamate(1-); S-methyl-5-thio-D-ribofuranose; L-alanyl-L-glutamate(1-); tetracycline zwitterion; minocycline zwitterion; hydroquinone O-beta-D-glucopyranoside; D-xylonate; (2R,4S)-2-methyltetrahydrofuran-2,3,3,4-tetrol; doxorubicin; 3-sulfopropanediol(1-); caesium(1+); Fusidic acid; methylphosphonate(1-); chloramphenicol; novobiocin; 2-deoxy-D-glucopyranose.

Boundary reactions, extracellular space, leaves the system: 6-sulfo-alpha-D-quinovose(1-); N-(4-aminobenzoyl)-L-glutamate; rifampicin; 1-O-methyl-Beta-D-glucuronate; (-)-quinic acid; 3-hydroxypropionate.

Subsystem: Extracellular exchange